Biosynthesis of vancomycin group antibiotics in alpha proteobacterium HIMB5
Subsystem of Path2Models BMID000000142734, a genome-scale metabolic model of alpha proteobacterium HIMB5. It holds 1 reaction and 1 gene.
The model assigns no subsystems; reactions are grouped by the KEGG pathway of their KEGG reaction, so a group may be only a fragment of its pathway. Arrows are two-way because the pipeline did not curate directions.

1. dTDPglucose 4,6-hydro-lyase (MNXR5009_i), EC 4.2.1.46
   H2O + dTDP-4-dehydro-6-deoxy-alpha-D-glucose <-> dTDP-alpha-D-glucose  (intracellular)
   Genes: HIMB5_00004130